Organism: Bos taurus
Category: Metabolite Pathway / Metabolic
Propagated by homology from SMP0034454

## Steps
1. NADH + Dihydroxyacetone phosphate + Hydrogen Ion => NAD + Glycerol 3-phosphate; catalyst: Glycerol-3-phosphate dehydrogenase [NAD(+)], cytoplasmic (GPD1)
2. Gondoyl-CoA + Glycerol 3-phosphate => Coenzyme A + LPA(20:1(11Z)/0:0); catalyst: Dihydroxyacetone phosphate acyltransferase (GNPAT)
3. Transport: LPA(20:1(11Z)/0:0) [Mitochondrial Outer Membrane] => LPA(20:1(11Z)/0:0) [Endoplasmic Reticulum Membrane]
4. LPA(20:1(11Z)/0:0) + Eicosadienoyl-CoA => Coenzyme A + PA(20:1(11Z)/20:2(11Z,14Z)); catalyst: 1-acyl-sn-glycerol-3-phosphate acyltransferase alpha (AGPAT1)
5. Water + PA(20:1(11Z)/20:2(11Z,14Z)) => DG(20:1(11Z)/20:2(11Z,14Z)/0:0) + Phosphate; catalyst: Lipin 1 (LPIN1)
6. DG(20:1(11Z)/20:2(11Z,14Z)/0:0) + Arachidonyl-CoA => Coenzyme A + TG(20:1(11Z)/20:2(11Z,14Z)/20:4(5Z,8Z,11Z,14Z)); catalyst: Diacylglycerol O-acyltransferase 1 (DGAT1)

## Linked pathways
Glycolysis via Dihydroxyacetone phosphate

## Proteins
Glycerol-3-phosphate dehydrogenase [NAD(+)], cytoplasmic (GPD1, Q5EA88); Dihydroxyacetone phosphate acyltransferase (GNPAT, A4IF87); Lipin 1 (LPIN1, E1BPE8); Diacylglycerol O-acyltransferase 1 (DGAT1, Q8MK44); 1-acyl-sn-glycerol-3-phosphate acyltransferase alpha (AGPAT1, Q95JH2)

## Metabolites
Arachidonyl-CoA; Coenzyme A; DG(20:1(11Z)/20:2(11Z,14Z)/0:0); Dihydroxyacetone phosphate; Eicosadienoyl-CoA; Glycerol 3-phosphate; Gondoyl-CoA; Hydrogen Ion; LPA(20:1(11Z)/0:0); NAD; NADH; PA(20:1(11Z)/20:2(11Z,14Z)); Phosphate; TG(20:1(11Z)/20:2(11Z,14Z)/20:4(5Z,8Z,11Z,14Z)); Water

## Description
A triglyceride (TG, triacylglycerol, TAG, or triacylglyceride) is an ester derived from glycerol and three fatty acids. Triglycerides are the main constituents of body fat in humans and other animals, as well as vegetable fat. They are also present in the blood to enable the bidirectional transference of adipose fat and blood glucose from the liver, and are a major component of human skin oils (Wikipedia). De novo biosynthesis of triglycerides is also known as the phosphatidic acid pathway, and it is mainly associated with the liver and adipose tissue. All membrane-localized enzymes are coloured dark green in the image. First, dihydroxyacetone phosphate (or glycerone phosphate) from glycolysis is used by the cytosolic enzyme glycerol-3-phosphate dehydrogenase [NAD(+)] to synthesize sn-glycerol 3-phosphate. Second, the mitochondrial outer membrane enzyme glycerol-3-phosphate acyltransferase esterifies an acyl-group to the sn-1 position of sn-glycerol 3-phosphate to form 1-acyl-sn-glycerol 3-phosphate (lysophosphatidic acid or LPA). The next three steps are localized to the endoplasmic reticulum membrane. The enzyme 1-acyl-sn-glycerol-3-phosphate acyltransferase converts LPA into phosphatidic acid (1,2-diacyl-sn-glycerol 3-phosphate) by esterifying an acyl-group to the sn-2 position of the glycerol backbone. Next, magnesium-dependent phosphatidate phosphatase catalyzes the conversion of phosphatidic acid into diacylglycerol. Last, the enzyme diacylglycerol O-acyltransferase synthesizes triacylglycerol from diacylglycerol and a fatty acyl-CoA.

## References
PMID 8944226, PMID 16305752, PMID 11860120, PMID 19393038, PMID 11827942, PMID 12077321

Pathway: De Novo Triacylglycerol Biosynthesis TG(20:1(11Z)/20:2(11Z,14Z)/20:4(5Z,8Z,11Z,14Z)) (SMP0076354, PW077370)